agita_genomic (mishakula-group/Dechloromonas_agitata_GSM): UDP-alpha-D-glucose biosynthesis I
Organism: an organism or community that the file does not name
7 reactions and 2 genes.

- UTP-c0 + Glucose-1-phosphate-c0 <-> PPi-c0 + UDP-glucose-c0 in the cytosol. UTP:alpha-D-glucose-1-phosphate uridylyltransferase (EC 2.7.7.64, 2.7.7.9), encoded by NZ_KI912532_1_2857514_2856669. MetaNetX MNXR100022.
- UTP-c0 + beta-L-Arabinose 1-phosphate-c0 <-> PPi-c0 + UDP-L-arabinose-c0 in the cytosol. UTP:beta-L-arabinose-1-phosphate uridylyltransferase (EC 2.7.7.64, 2.7.7.9), encoded by NZ_KI912532_1_2857514_2856669. MetaNetX MNXR107934.
- Glucose-1-phosphate-c0 <-> D-glucose-6-phosphate-c0 in the cytosol. alpha-D-Glucose 1-phosphate 1,6-phosphomutase (EC 5.4.2.2, 2.7.5.1), encoded by NZ_KI912532_1_3613398_3614762. KEGG R08639; MetaNetX MNXR102548.
- Ribose 1-phosphate-c0 <-> ribose-5-phosphate in the cytosol. D-Ribose 1,5-phosphomutase (EC 5.4.2.2, 2.7.5.1), encoded by NZ_KI912532_1_3613398_3614762. MetaNetX MNXR106810.
- alpha-D-Hexose 1-phosphate <-> alpha-D-Hexose 6-phosphate in the cytosol. alpha-D-Hexose 1-phosphate 1,6-phosphomutase (EC 5.4.2.2, 2.7.5.1), encoded by NZ_KI912532_1_3613398_3614762. KEGG R03319; MetaNetX MNXR108091.
- Glucose-1-phosphate-c0 <-> beta-D-Glucose 6-phosphate-c0 in the cytosol. alpha-D-glucose 1,6-phosphomutase (EC 5.4.2.2, 2.7.5.1), encoded by NZ_KI912532_1_3613398_3614762.
- Ribose 1-phosphate-c0 <-> alpha-D-Ribose 5-phosphate-c0 in the cytosol. D-Ribose 1,5-phosphomutase (EC 5.4.2.2, 2.7.5.1), encoded by NZ_KI912532_1_3613398_3614762.

Genes: NZ_KI912532_1_2857514_2856669, NZ_KI912532_1_3613398_3614762